One subsystem of Generated by homology with MetaCyc database (JunGeng/Microbiota-D3), a genome-scale metabolic model of Anaerostipes caccae L1-92: 4 reactions and 2 genes.

1. guanosine 3'-diphosphate 5'-triphosphate 3'-diphosphatase, EC 3.1.7.2
   pppGpp + H2O => GTP + diphosphate + H+  (system)
   Genes: LCQ53_RS16080
   Evidence: PMID 365225
   Rhea 33056

2. GDP diphosphokinase;GDP pyrophosphokinase, EC 2.7.6.5
   ATP + GDP => AMP + ppGpp  (system)
   Genes: LCQ53_RS16080
   Rhea 28099

3. guanosine-3',5'-bis(diphosphate) 3'-diphosphatase, EC 3.1.7.2
   ppGpp + H2O => GDP + diphosphate + H+  (system)
   Genes: LCQ53_RS16080
   Rhea 14254; KEGG R00336

4. GDP kinase, EC 2.7.4.6
   ATP + GDP => ADP + GTP  (system)
   Genes: LCQ53_RS05555
   Rhea 27687; KEGG R00330

Subsystem: ppGpp biosynthesis